One subsystem of AGORA 1.03 Enterococcus faecalis TX0104, a genome-scale metabolic model of Enterococcus faecalis TX0104: 24 reactions and 18 genes.

- ATP + 2-deoxy-D-ribose => 2-deoxy-D-ribose 5-phosphate(2-) + ADP + H+ in the cytosol. Deoxyribokinase (EC 2.7.1.15), encoded by 491074.3.peg.2726.
- 2-deoxy-D-ribose 5-phosphate(2-) <=> acetaldehyde + Glyceraldehyde 3-phosphate in the cytosol. 2-Deoxy-D-ribose-5-phosphate acetaldehyde-lyase, encoded by 491074.3.peg.2813.
- Glyceraldehyde 3-phosphate + Sedoheptulose 7-phosphate <=> D-Erythrose 4-phosphate + D-Fructose 6-phosphate in the cytosol. Transaldolase (EC 2.2.1.2), encoded by 491074.3.peg.2226.
- Sedoheptulose 1,7-bisphosphate <=> Dihydroxyacetone phosphate + D-Erythrose 4-phosphate in the cytosol. Sedoheptulose 1,7-bisphosphate D-glyceraldehyde-3-phosphate-lyase (EC 4.1.2, 4.1.2.13), encoded by 491074.3.peg.545.
- D-Erythrose 4-phosphate + D-xylulose 5-phosphate(2-) <=> D-Fructose 6-phosphate + Glyceraldehyde 3-phosphate in the cytosol. Transketolase (EC 2.2.1.1), encoded by 491074.3.peg.202.
- alpha-D-Ribose 5-phosphate + D-xylulose 5-phosphate(2-) <=> Glyceraldehyde 3-phosphate + Sedoheptulose 7-phosphate in the cytosol. Transketolase (EC 2.2.1.1), encoded by 491074.3.peg.202.
- ATP + Sedoheptulose 7-phosphate => ADP + H+ + Sedoheptulose 1,7-bisphosphate in the cytosol. ATPSedoheptulose 7-phosphate 1-phosphotransferase (EC 2.7.1, 2.7.1.11), encoded by 491074.3.peg.2091.
- 2-Deoxy-D-ribose 1-phosphate <=> 2-deoxy-D-ribose 5-phosphate(2-) in the cytosol. 2-Deoxy-D-Ribose 1-Phosphate 1, 5-Phosphomutase Ec:5.4.2.7, encoded by 491074.3.peg.2820.
- beta-D-glucose 6-phosphate + NADP+ <=> 6-phospho-D-glucono-1,5-lactone + H+ + NADPH in the cytosol. beta-D-Glucose-6-phosphateNADP+ 1-oxoreductase (EC 1.1.1.363, 1.1.1.49), encoded by 491074.3.peg.2053.
- D-Glucose 6-phosphate + NADP+ <=> 6-phospho-D-glucono-1,5-lactone + H+ + NADPH in the cytosol. Glucose 6-Phosphate Dehydrogenase (EC 1.1.1.363, 1.1.1.49), encoded by 491074.3.peg.2053.
- 6-phospho-D-glucono-1,5-lactone + H2O => 6-Phospho-D-gluconate + H+ in the cytosol. 6-Phosphogluconolactonase (EC 3.1.1.31), encoded by 491074.3.peg.1622.
- 6-Phospho-D-gluconate => 2-Dehydro-3-deoxy-D-gluconate 6-phosphate + H2O in the cytosol. 6-phosphogluconate dehydratase (EC 4.2.1.12), no gene assigned.
- 2-Dehydro-3-deoxy-D-gluconate 6-phosphate => Glyceraldehyde 3-phosphate + pyruvate in the cytosol. 2-dehydro-3-deoxy-phosphogluconate aldolase (EC 4.1.2.14, 4.1.2.55), no gene assigned.
- 6-Phospho-D-gluconate + NADP+ => CO2 + NADPH + D-ribulose 5-phosphate(2-) in the cytosol. Phosphogluconate Dehydrogenase (EC 1.1.1.351, 1.1.1.44), encoded by 491074.3.peg.1790 or 491074.3.peg.2095.
- D-ribulose 5-phosphate(2-) <=> D-xylulose 5-phosphate(2-) in the cytosol. Ribulose 5-Phosphate 3-Epimerase (EC 5.1.3.1), encoded by 491074.3.peg.1813.
- alpha-D-Ribose 5-phosphate <=> D-ribulose 5-phosphate(2-) in the cytosol. Ribose-5-Phosphate Isomerase (EC 5.3.1.6), encoded by 491074.3.peg.2830.
- D-glucose [extracellular space] + H2O [extracellular space] + Ubiquinone-8 [cytosol] => D-gluconate [extracellular space] + H+ [extracellular space] + Ubiquinol-8 [cytosol]. Glucose dehydrogenase (ubiquinone-8 as acceptor), no gene assigned.
- ATP + D-gluconate => 6-Phospho-D-gluconate + ADP + H+ in the cytosol. gluconokinase (EC 2.7.1.12), encoded by 491074.3.peg.1718.
- beta D-glucose + NAD+ <=> Gluconolactone + H+ + NADH in the cytosol. beta-D-Glucose:NAD+ 1-oxoreductase, encoded by 491074.3.peg.1007.
- beta D-glucose + NADP+ <=> Gluconolactone + H+ + NADPH in the cytosol. beta-D-Glucose:NADP+ 1-oxoreductase, encoded by 491074.3.peg.1007.
- alpha-D-Ribose 1-phosphate <=> alpha-D-Ribose 5-phosphate in the cytosol. Phosphopentomutase (EC 5.4.2, 5.4.2.2, 5.4.2.7), encoded by 491074.3.peg.2820.
- ATP + alpha-D-Ribose 5-phosphate <=> AMP + H+ + 5-Phospho-alpha-D-ribose 1-diphosphate in the cytosol. Phosphoribosylpyrophosphate Synthetase (EC 2.7.6.1), encoded by 491074.3.peg.1776 or 491074.3.peg.2517.
- ATP + D-ribose => ADP + H+ + alpha-D-Ribose 5-phosphate in the cytosol. Ribokinase (EC 2.7.1.15), encoded by 491074.3.peg.2726.
- ATP + D-xylulose => ADP + H+ + D-xylulose 5-phosphate(2-) in the cytosol. Xylulokinase (EC 2.7.1.17), encoded by 491074.3.peg.1388.

Subsystem: Pentose phosphate pathway